A KEGG organism pathway
Organism: Mycobacterium avium subsp. paratuberculosis E1 (Prokaryotes > Bacteria > Actinomycetota > Mycobacterium)
Derived from the reference map by orthology, which does not show that the pathway is active here.

Reactions
- Dolichyl phosphate D-mannose + [Protein]-L-serine => (Man)1 (Ser/Thr)1. Dolichyl phosphate D-mannose + [Protein]-L-serine <=> Dolichyl phosphate + G13027 (R07620, EC 2.4.1.109). Catalysed by dolichyl-phosphate-mannose-protein mannosyltransferase: RC58_14480.

The pathway described above: Mannose type O-glycan biosynthesis - Mycobacterium avium subsp. paratuberculosis E1
KEGG pathway mavi00515
Class: Metabolism > Glycan biosynthesis and metabolism

Biosynthesis of mammalian O-mannosyl glycans is initiated by the transfer of mannose from mannose-P-Dol to serine or threonine residue, followed by extensions with N-acetylglucosamine (GlcNAc) and galactose (Gal) to generate core M1, M2 and M3 glycans. Core M1 and M2 glycans can then be further attached by fucose residues, sialic acid terminals and sulfatded glucuroinc acid terminals. Core M3 glycan is involved in the synthesis of alpha-dystroglycan, a heavily glycosylated protein found in muscle and brain tissues. Core M3 glycan contains a tandem repeat of ribitol 5-phosphate (Rbo5P) and -alpha3-GlcA-beta3-Xyl- repeating structures. Defects of genes encoding core glycans and modified core M3 glycans are associated with various congenital diseases, such as muscular dystrophies caused by reduced O-mannosylation of alpha-dystroglycan in skeletal muscles.
